One subsystem of 2098.79 (emmamglass/PATHGENN), a genome-scale metabolic model of Metamycoplasma hominis: 6 reactions and 1 gene.
The model file names no subsystems; reactions are grouped by the subsystem or pathway that their identifiers have in BiGG, VMH, KEGG or MetaCyc, so a group may be only a fragment of its pathway.
Gene identifiers with a prefix, such as mho:MHO_0380, appear to be sequence matches in KEGG and can belong to other species.

reaction | equation | compartment | EC | gene rule | PMID
CoA:apo-[acyl-carrier-protein] pantetheinephosphotransferase | apo-ACP + CoA <-> ACP + Adenosine 3-5-bisphosphate | cytosol | 2.7.8.-, 2.7.8.7 | mho:MHO_0380 | -
Dephospho-CoA nucleotidohydrolase | Dephospho-CoA + H2O <-> Phosphopantetheine + AMP + 2 H+ | cytosol | 3.6.1.9 | - | -
ATP:dephospho-CoA 3'-phosphotransferase | Dephospho-CoA + ATP -> ADP + CoA + H+ | cytosol | 2.7.1.24 | - | -
ATP:pantothenate 4'-phosphotransferase | ATP + PAN <-> ADP + H+ + 4-phosphopantothenate | cytosol | 2.7.1.33 | - | -
(R)-4'-Phosphopantothenate:L-cysteine ligase | 4-phosphopantothenate + ATP + L-Cysteine -> (R)-4'-Phosphopantothenoyl-L-cysteine + PPi + AMP + 2 H+ | cytosol | 6.3.2.5, 6.3.2.51 | - | -
N-[(R)-4'-Phosphopantothenoyl]-L-cysteine carboxy-lyase | (R)-4'-Phosphopantothenoyl-L-cysteine + H+ -> CO2 + Phosphopantetheine | cytosol | 4.1.1.36 | - | -

Subsystem: Pantothenate and CoA biosynthesis